Metabolic pathways - Paenibacillus vortex (part 3 of 7)
KEGG pathway pvo01100
Organism: Paenibacillus vortex (Prokaryotes > Bacteria > Bacilli > Paenibacillus)
Derived from the reference map by orthology, which does not show that the pathway is active here.

Staphylopine biosynthesis, L-histidine => staphylopine (module M00949, complete in this genome)
(2) D-Histidine <=> (2S)-2-Amino-4-{[(1R)-1-carboxy-2-(1H-imidazol-4-yl)ethyl]amino}butanoate. S-Adenosyl-L-methionine + D-Histidine <=> (2S)-2-Amino-4-{[(1R)-1-carboxy-2-(1H-imidazol-4-yl)ethyl]amino}butanoate + 5'-Methylthioadenosine (R12341, EC 2.5.1.152). Catalysed by histidine 2-aminobutanoyltransferase: PVOR_17334.
(3) (2S)-2-Amino-4-{[(1R)-1-carboxy-2-(1H-imidazol-4-yl)ethyl]amino}butanoate <=> Staphylopine. Staphylopine + NADP+ + H2O <=> (2S)-2-Amino-4-{[(1R)-1-carboxy-2-(1H-imidazol-4-yl)ethyl]amino}butanoate + Pyruvate + NADPH + H+ (R12237, EC 1.5.1.52). Catalysed by staphylopine/pseudopaline/yersinopine dehydrogenase: PVOR_17329.

Cysteine biosynthesis, serine => cysteine (module M00021, complete in this genome)
(1) L-Serine <=> O-Acetyl-L-serine. L-Serine + Acetyl-CoA <=> O-Acetyl-L-serine + CoA (R00586, EC 2.3.1.30). Catalysed by serine O-acetyltransferase: PVOR_31264.
(2) O-Acetyl-L-serine + Hydrogen sulfide <=> L-Cysteine. O-Acetyl-L-serine + Hydrogen sulfide <=> L-Cysteine + Acetate (R00897, EC 2.5.1.47). Catalysed by cysteine synthase: PVOR_00410, PVOR_02461.

GABA biosynthesis, eukaryotes, putrescine => GABA (module M00135, complete in this genome)
(1) Putrescine <=> N-Acetylputrescine. Reaction R01156. No gene is listed for this step.
(2) N-Acetylputrescine <=> N4-Acetylaminobutanal. N-Acetylputrescine + H2O + Oxygen <=> N4-Acetylaminobutanal + Ammonia + Hydrogen peroxide (R04025, EC 1.4.3.4). Catalysed by monoamine oxidase: PVOR_05790.
(3) N4-Acetylaminobutanal <=> 4-Acetamidobutanoate. N4-Acetylaminobutanal + NAD+ + H2O <=> 4-Acetamidobutanoate + NADH + H+ (R05050, EC 1.2.1.3). Catalysed by aldehyde dehydrogenase (NAD+): PVOR_29349.
(4) 4-Acetamidobutanoate <=> 4-Aminobutanoate. Reaction R01987. No gene is listed for this step.

Phosphate acetyltransferase-acetate kinase pathway, acetyl-CoA => acetate (module M00579, complete in this genome)
(1) Acetyl-CoA <=> Acetyl phosphate. Acetyl-CoA + Orthophosphate <=> CoA + Acetyl phosphate (R00230, EC 2.3.1.8). Catalysed by putative phosphotransacetylase: PVOR_22264.
(2) Acetyl phosphate <=> Acetate. ATP + Acetate <=> ADP + Acetyl phosphate (R00315, EC 2.7.2.1). Catalysed by acetate kinase: PVOR_13774.

GDP-L-Fuc biosynthesis, GDP-Man => GDP-L-Fuc (module M01016, complete in this genome)
(1) GDP-mannose <=> GDP-4-dehydro-6-deoxy-D-mannose. GDP-mannose <=> GDP-4-dehydro-6-deoxy-D-mannose + H2O (R00888, EC 4.2.1.47). Catalysed by GDPmannose 4,6-dehydratase: PVOR_28864.
(2) GDP-4-dehydro-6-deoxy-D-mannose <=> GDP-L-fucose. GDP-L-fucose + NADP+ <=> GDP-4-dehydro-6-deoxy-D-mannose + NADPH + H+ (R05692, EC 1.1.1.271). Catalysed by GDP-L-fucose synthase: PVOR_28869.

Tetrahydrofolate biosynthesis, GTP => THF (module M00126, partly present)
(1) GTP <=> Formamidopyrimidine nucleoside triphosphate. Reaction R00428 (PVOR_06595), as in step 1 of module M00988.
(2) Formamidopyrimidine nucleoside triphosphate <=> 2,5-Diaminopyrimidine nucleoside triphosphate. Reaction R05046 (PVOR_06595), as in step 2 of module M00988.
(3) 2,5-Diaminopyrimidine nucleoside triphosphate <=> 2,5-Diamino-6-(5'-triphosphoryl-3',4'-trihydroxy-2'-oxopentyl)-amino-4-oxopyrimidine. Reaction R05048 (PVOR_06595), as in step 3 of module M00988.
(4) 2,5-Diamino-6-(5'-triphosphoryl-3',4'-trihydroxy-2'-oxopentyl)-amino-4-oxopyrimidine <=> 7,8-Dihydroneopterin 3'-triphosphate. Reaction R04639 (PVOR_06595), as in step 4 of module M00988.
(5) 7,8-Dihydroneopterin 3'-triphosphate <=> Dihydroneopterin phosphate. Reaction R04638. No gene is listed for this step.
(6) Dihydroneopterin phosphate <=> 7,8-Dihydroneopterin. Reaction R04621. No gene is listed for this step.
(7) 7,8-Dihydroneopterin <=> 6-(Hydroxymethyl)-7,8-dihydropterin. 7,8-Dihydroneopterin <=> Glycolaldehyde + 6-(Hydroxymethyl)-7,8-dihydropterin (R03504, EC 4.1.2.25). Catalysed by 7,8-dihydroneopterin aldolase/epimerase/oxygenase: PVOR_02486.
(8) 6-(Hydroxymethyl)-7,8-dihydropterin <=> 6-Hydroxymethyl-7,8-dihydropterin diphosphate. ATP + 6-(Hydroxymethyl)-7,8-dihydropterin <=> AMP + 6-Hydroxymethyl-7,8-dihydropterin diphosphate (R03503, EC 2.7.6.3). Catalysed by 2-amino-4-hydroxy-6-hydroxymethyldihydropteridine diphosphokinase: PVOR_02491.
(9) From the product of step 7: 6-(Hydroxymethyl)-7,8-dihydropterin <=> Dihydropteroate. 6-(Hydroxymethyl)-7,8-dihydropterin + 4-Aminobenzoate <=> Dihydropteroate + H2O (R03066, EC 2.5.1.15). Catalysed by dihydropteroate synthase: PVOR_02481.
(10) From the product of step 8: 6-Hydroxymethyl-7,8-dihydropterin diphosphate <=> Dihydropteroate. 6-Hydroxymethyl-7,8-dihydropterin diphosphate + 4-Aminobenzoate <=> Diphosphate + Dihydropteroate (R03067, EC 2.5.1.15). Catalysed by dihydropteroate synthase: PVOR_02481.
(11) Dihydropteroate <=> Dihydrofolate. ATP + Dihydropteroate + L-Glutamate <=> ADP + Orthophosphate + Dihydrofolate (R02237, EC 6.3.2.12, 6.3.2.17). Catalysed by dihydrofolate synthase / folylpolyglutamate synthase: PVOR_09735.
(12) Dihydrofolate <=> Tetrahydrofolate. Tetrahydrofolate + NAD+ <=> Dihydrofolate + NADH + H+ (R00936, EC 1.5.1.3). Catalysed by dihydrofolate reductase: PVOR_14619. Alternatively: Tetrahydrofolate + NADP+ <=> Dihydrofolate + NADPH + H+ (R00939, EC 1.5.1.3). Catalysed by dihydrofolate reductase: PVOR_14619.

Pentose phosphate pathway (Pentose phosphate cycle) (module M00004, partly present)
(1) beta-D-Glucose 6-phosphate <=> D-Glucono-1,5-lactone 6-phosphate. Reaction R02736 (PVOR_29734), as in step 1 of module M00006. Alternatively: Reaction R10907 (PVOR_29734), as in step 1 of module M00006.
(2) D-Glucono-1,5-lactone 6-phosphate <=> 6-Phospho-D-gluconate. Reaction R02035 (PVOR_05508, PVOR_21859), as in step 2 of module M00006.
(3) 6-Phospho-D-gluconate <=> D-Ribulose 5-phosphate. Reaction R01528 (PVOR_02100, PVOR_11925), as in step 3 of module M00006. Alternatively: Reaction R10221 (PVOR_02100, PVOR_11925), as in step 3 of module M00006.
(4) D-Ribulose 5-phosphate <=> D-Xylulose 5-phosphate (R01529, EC 5.1.3.1). Catalysed by ribulose-phosphate 3-epimerase: PVOR_12220.
(5) From the product of step 3: D-Ribulose 5-phosphate <=> D-Ribose 5-phosphate. D-Ribose 5-phosphate <=> D-Ribulose 5-phosphate (R01056, EC 5.3.1.6). Catalysed by ribose 5-phosphate isomerase A: PVOR_23139; ribose 5-phosphate isomerase B: PVOR_32056.
(6) D-Ribose 5-phosphate + D-Xylulose 5-phosphate <=> Sedoheptulose 7-phosphate + D-Glyceraldehyde 3-phosphate. Sedoheptulose 7-phosphate + D-Glyceraldehyde 3-phosphate <=> D-Ribose 5-phosphate + D-Xylulose 5-phosphate (R01641, EC 2.2.1.1). Catalysed by transketolase: PVOR_28034.
(7) Sedoheptulose 7-phosphate + D-Glyceraldehyde 3-phosphate <=> D-Erythrose 4-phosphate + D-Fructose 6-phosphate. Reaction R08575. No gene is listed for this step.
(8) D-Erythrose 4-phosphate + D-Xylulose 5-phosphate <=> D-Fructose 6-phosphate + D-Glyceraldehyde 3-phosphate. D-Fructose 6-phosphate + D-Glyceraldehyde 3-phosphate <=> D-Erythrose 4-phosphate + D-Xylulose 5-phosphate (R01067, EC 2.2.1.1). Catalysed by transketolase: PVOR_28034.
(9) D-Fructose 6-phosphate <=> alpha-D-Glucose 6-phosphate. Reaction R13199 (PVOR_28014), as in step 2 of module M00001.
(10) alpha-D-Glucose 6-phosphate <=> beta-D-Glucose 6-phosphate (R02739, EC 5.3.1.9). Catalysed by glucose-6-phosphate isomerase: PVOR_28014.

Methionine salvage pathway (module M00034, partly present)
(1) L-Methionine <=> S-Adenosyl-L-methionine. Orthophosphate + Diphosphate + S-Adenosyl-L-methionine <=> ATP + L-Methionine + H2O (R00177, EC 2.5.1.6). Catalysed by S-adenosylmethionine synthetase: PVOR_31869.
(2) S-Adenosyl-L-methionine <=> S-Adenosylmethioninamine. S-Adenosyl-L-methionine + H+ <=> S-Adenosylmethioninamine + CO2 (R00178, EC 4.1.1.50). Catalysed by S-adenosylmethionine decarboxylase: PVOR_09670, PVOR_27739.
(3) S-Adenosylmethioninamine <=> 5'-Methylthioadenosine. Reaction R01920. No gene is listed for this step.
(4) 5'-Methylthioadenosine <=> 5-Methylthio-D-ribose. 5'-Methylthioadenosine + H2O <=> Adenine + 5-Methylthio-D-ribose (R01401, EC 3.2.2.9). Catalysed by adenosylhomocysteine nucleosidase: PVOR_11985.
(5) 5-Methylthio-D-ribose <=> S-Methyl-5-thio-D-ribose 1-phosphate. ATP + 5-Methylthio-D-ribose <=> ADP + S-Methyl-5-thio-D-ribose 1-phosphate (R04143, EC 2.7.1.100). Catalysed by 5-methylthioribose kinase: mtnK (PVOR_26708).
Alternative to steps 4-5: 5'-Methylthioadenosine <=> S-Methyl-5-thio-D-ribose 1-phosphate. 5'-Methylthioadenosine + Orthophosphate <=> Adenine + S-Methyl-5-thio-D-ribose 1-phosphate (R01402, EC 2.4.2.28). Catalysed by purine-nucleoside/S-methyl-5'-thioadenosine phosphorylase / adenosine deaminase: PVOR_11384.
(6) S-Methyl-5-thio-D-ribose 1-phosphate <=> S-Methyl-5-thio-D-ribulose 1-phosphate (R04420, EC 5.3.1.23). Catalysed by methylthioribose-1-phosphate isomerase: PVOR_26713.
(7) S-Methyl-5-thio-D-ribulose 1-phosphate <=> 2,3-Diketo-5-methylthiopentyl-1-phosphate. S-Methyl-5-thio-D-ribulose 1-phosphate <=> 2,3-Diketo-5-methylthiopentyl-1-phosphate + H2O (R07392, EC 4.2.1.109). Catalysed by methylthioribulose-1-phosphate dehydratase: PVOR_13844.
(8) 2,3-Diketo-5-methylthiopentyl-1-phosphate <=> 2-Hydroxy-3-keto-5-methylthiopentenyl-1-phosphate (R07393, EC 5.3.2.5). Catalysed by 2,3-diketo-5-methylthiopentyl-1-phosphate enolase: mtnW (PVOR_13854).
(9) 2-Hydroxy-3-keto-5-methylthiopentenyl-1-phosphate <=> 1,2-Dihydroxy-5-(methylthio)pent-1-en-3-one. 2-Hydroxy-3-keto-5-methylthiopentenyl-1-phosphate + H2O <=> 1,2-Dihydroxy-5-(methylthio)pent-1-en-3-one + Orthophosphate (R07394, EC 3.1.3.87). Catalysed by 2-hydroxy-3-keto-5-methylthiopentenyl-1-phosphate phosphatase: mtnX (PVOR_13849).
(10) 1,2-Dihydroxy-5-(methylthio)pent-1-en-3-one <=> 4-Methylthio-2-oxobutanoic acid. 1,2-Dihydroxy-5-(methylthio)pent-1-en-3-one + Oxygen <=> 4-Methylthio-2-oxobutanoic acid + Formate (R07364, EC 1.13.11.54). Catalysed by 1,2-dihydroxy-3-keto-5-methylthiopentene dioxygenase: PVOR_14439.
(11) 4-Methylthio-2-oxobutanoic acid => L-Methionine. L-Glutamine + 4-Methylthio-2-oxobutanoic acid <=> 2-Oxoglutaramate + L-Methionine (R12507, EC 2.6.1.117). Catalysed by L-glutamine---4-(methylsulfanyl)-2-oxobutanoate aminotransferase: PVOR_13874.

Heme biosynthesis, plants and bacteria, glutamate => heme (module M00121, partly present)
(1) L-Glutamate <=> L-Glutamyl-tRNA(Glu). tRNA(Glu) + L-Glutamate + ATP <=> L-Glutamyl-tRNA(Glu) + Diphosphate + AMP (R05578, EC 6.1.1.17, 6.1.1.24). Catalysed by glutamyl-tRNA synthetase: PVOR_21994; nondiscriminating glutamyl-tRNA synthetase: PVOR_31269.
(2) L-Glutamyl-tRNA(Glu) <=> (S)-4-Amino-5-oxopentanoate. Reaction R04109 (PVOR_09675), as in step 1 of module M00926.
(3) (S)-4-Amino-5-oxopentanoate <=> 5-Aminolevulinate. Reaction R02272 (PVOR_06730, PVOR_09705), as in step 2 of module M00926.
(4) 5-Aminolevulinate <=> Porphobilinogen. Reaction R00036 (PVOR_09700), as in step 3 of module M00926.
(5) Porphobilinogen <=> Hydroxymethylbilane. Reaction R00084 (PVOR_09690), as in step 4 of module M00926.
(6) Hydroxymethylbilane <=> Uroporphyrinogen III. Reaction R03165 (PVOR_09695), as in step 5 of module M00926.
(7) Uroporphyrinogen III <=> Coproporphyrinogen III. Reaction R03197 (PVOR_24859), as in step 6 of module M00926.
(8) Coproporphyrinogen III <=> Protoporphyrinogen IX. Reaction R03220 or R06895. No gene is listed for this step.
(9) Protoporphyrinogen IX <=> Protoporphyrin. Protoporphyrinogen IX + 3 Oxygen <=> Protoporphyrin + 3 Hydrogen peroxide (R03222, EC 1.3.3.4). Catalysed by protoporphyrinogen/coproporphyrinogen III oxidase: PVOR_20664. Alternatively: Protoporphyrinogen IX + 3 Quinone <=> Protoporphyrin + 3 Hydroquinone (R09489, EC 1.3.5.3). Catalysed by menaquinone-dependent protoporphyrinogen oxidase: PVOR_26133.
(10) Protoporphyrin <=> Heme. Protoporphyrin + Fe2+ <=> Heme + 2 H+ (R00310, EC 4.98.1.1). Catalysed by protoporphyrin/coproporphyrin ferrochelatase: PVOR_24854.

Histidine biosynthesis, PRPP => histidine (module M00026, partly present)
(1) 5-Phospho-alpha-D-ribose 1-diphosphate <=> 1-(5-Phospho-D-ribosyl)-ATP. 1-(5-Phospho-D-ribosyl)-ATP + Diphosphate <=> ATP + 5-Phospho-alpha-D-ribose 1-diphosphate (R01071, EC 2.4.2.17). Catalysed by ATP phosphoribosyltransferase: hisG (PVOR_02865); ATP phosphoribosyltransferase regulatory subunit: hisZ (PVOR_02860).
(2) 1-(5-Phospho-D-ribosyl)-ATP <=> Phosphoribosyl-AMP. 1-(5-Phospho-D-ribosyl)-ATP + H2O <=> Phosphoribosyl-AMP + Diphosphate (R04035, EC 3.6.1.31). Catalysed by phosphoribosyl-AMP cyclohydrolase / phosphoribosyl-ATP pyrophosphohydrolase: PVOR_02900.
(3) Phosphoribosyl-AMP <=> 5-(5-Phospho-D-ribosylaminoformimino)-1-(5-phosphoribosyl)-imidazole-4-carboxamide. Phosphoribosyl-AMP + H2O <=> 5-(5-Phospho-D-ribosylaminoformimino)-1-(5-phosphoribosyl)-imidazole-4-carboxamide (R04037, EC 3.5.4.19). Catalysed by phosphoribosyl-AMP cyclohydrolase / phosphoribosyl-ATP pyrophosphohydrolase: PVOR_02900.
(4) 5-(5-Phospho-D-ribosylaminoformimino)-1-(5-phosphoribosyl)-imidazole-4-carboxamide <=> N-(5'-Phospho-D-1'-ribulosylformimino)-5-amino-1-(5''-phospho-D-ribosyl)-4-imidazolecarboxamide (R04640, EC 5.3.1.16). Catalysed by phosphoribosylformimino-5-aminoimidazole carboxamide ribotide isomerase: PVOR_02890.
(5) N-(5'-Phospho-D-1'-ribulosylformimino)-5-amino-1-(5''-phospho-D-ribosyl)-4-imidazolecarboxamide <=> D-erythro-1-(Imidazol-4-yl)glycerol 3-phosphate. N-(5'-Phospho-D-1'-ribulosylformimino)-5-amino-1-(5''-phospho-D-ribosyl)-4-imidazolecarboxamide + L-Glutamine <=> D-erythro-1-(Imidazol-4-yl)glycerol 3-phosphate + 1-(5'-Phosphoribosyl)-5-amino-4-imidazolecarboxamide + L-Glutamate (R04558, EC 4.3.2.10). Catalysed by imidazole glycerol-phosphate synthase subunit HisF: PVOR_02895; imidazole glycerol-phosphate synthase subunit HisH: hisH (PVOR_02885).
(6) D-erythro-1-(Imidazol-4-yl)glycerol 3-phosphate <=> 3-(Imidazol-4-yl)-2-oxopropyl phosphate. D-erythro-1-(Imidazol-4-yl)glycerol 3-phosphate <=> 3-(Imidazol-4-yl)-2-oxopropyl phosphate + H2O (R03457, EC 4.2.1.19). Catalysed by imidazoleglycerol-phosphate dehydratase: hisB (PVOR_02880).
(7) 3-(Imidazol-4-yl)-2-oxopropyl phosphate <=> L-Histidinol phosphate. L-Histidinol phosphate + 2-Oxoglutarate <=> 3-(Imidazol-4-yl)-2-oxopropyl phosphate + L-Glutamate (R03243, EC 2.6.1.9). Catalysed by histidinol-phosphate aminotransferase: PVOR_13599, PVOR_17699.
(8) L-Histidinol phosphate <=> L-Histidinol. L-Histidinol phosphate + H2O <=> L-Histidinol + Orthophosphate (R03013, EC 3.1.3.15). Catalysed by histidinol-phosphatase (PHP family): PVOR_02905, PVOR_21359, PVOR_29334.
(9) L-Histidinol <=> L-Histidinal. Reaction R03012. No gene is listed for this step.
(10) L-Histidinal <=> L-Histidine. Reaction R01163. No gene is listed for this step.

C5 isoprenoid biosynthesis, non-mevalonate pathway (module M00096, partly present)
(1) D-Glyceraldehyde 3-phosphate + Pyruvate <=> 1-Deoxy-D-xylulose 5-phosphate. Pyruvate + D-Glyceraldehyde 3-phosphate <=> 1-Deoxy-D-xylulose 5-phosphate + CO2 (R05636, EC 2.2.1.7). Catalysed by 1-deoxy-D-xylulose-5-phosphate synthase: PVOR_13045.
(2) 1-Deoxy-D-xylulose 5-phosphate <=> 2-C-Methyl-D-erythritol 4-phosphate. 2-C-Methyl-D-erythritol 4-phosphate + NADP+ <=> 1-Deoxy-D-xylulose 5-phosphate + NADPH + H+ (R05688, EC 1.1.1.267). Catalysed by 1-deoxy-D-xylulose-5-phosphate reductoisomerase: PVOR_22549.
(3) 2-C-Methyl-D-erythritol 4-phosphate <=> 4-(Cytidine 5'-diphospho)-2-C-methyl-D-erythritol. 2-C-Methyl-D-erythritol 4-phosphate + CTP <=> 4-(Cytidine 5'-diphospho)-2-C-methyl-D-erythritol + Diphosphate (R05633, EC 2.7.7.60). Catalysed by 2-C-methyl-D-erythritol 4-phosphate cytidylyltransferase: PVOR_31279.
(4) 4-(Cytidine 5'-diphospho)-2-C-methyl-D-erythritol <=> 2-Phospho-4-(cytidine 5'-diphospho)-2-C-methyl-D-erythritol. 4-(Cytidine 5'-diphospho)-2-C-methyl-D-erythritol + ATP <=> 2-Phospho-4-(cytidine 5'-diphospho)-2-C-methyl-D-erythritol + ADP (R05634, EC 2.7.1.148). Catalysed by 4-diphosphocytidyl-2-C-methyl-D-erythritol kinase: PVOR_02301.
(5) 2-Phospho-4-(cytidine 5'-diphospho)-2-C-methyl-D-erythritol <=> 2-C-Methyl-D-erythritol 2,4-cyclodiphosphate. 2-Phospho-4-(cytidine 5'-diphospho)-2-C-methyl-D-erythritol <=> 2-C-Methyl-D-erythritol 2,4-cyclodiphosphate + CMP (R05637, EC 4.6.1.12). Catalysed by 2-C-methyl-D-erythritol 2,4-cyclodiphosphate synthase: PVOR_31274.
(6) 2-C-Methyl-D-erythritol 2,4-cyclodiphosphate <=> 1-Hydroxy-2-methyl-2-butenyl 4-diphosphate. 2-C-Methyl-D-erythritol 2,4-cyclodiphosphate + 2 Reduced ferredoxin <=> 1-Hydroxy-2-methyl-2-butenyl 4-diphosphate + H2O + 2 Oxidized ferredoxin (R08689, EC 1.17.7.1). Catalysed by (E)-4-hydroxy-3-methylbut-2-enyl-diphosphate synthase: PVOR_09645. Alternatively: 1-Hydroxy-2-methyl-2-butenyl 4-diphosphate + H2O + Oxidized flavodoxin <=> 2-C-Methyl-D-erythritol 2,4-cyclodiphosphate + Reduced flavodoxin (R10859, EC 1.17.7.3). Catalysed by (E)-4-hydroxy-3-methylbut-2-enyl-diphosphate synthase: PVOR_09645.
(7) 1-Hydroxy-2-methyl-2-butenyl 4-diphosphate <=> Isopentenyl diphosphate. 1-Hydroxy-2-methyl-2-butenyl 4-diphosphate + 2 Reduced ferredoxin + 2 H+ <=> Isopentenyl diphosphate + 2 Oxidized ferredoxin + H2O (R05884, EC 1.17.7.4). Catalysed by 4-hydroxy-3-methylbut-2-en-1-yl diphosphate reductase: ispH (PVOR_27315).
(8) Isopentenyl diphosphate <=> Dimethylallyl diphosphate. Reaction R01123. No gene is listed for this step.

De novo pyrimidine biosynthesis, glutamine (+ PRPP) => UMP (module M00051, partly present)
(1) L-Glutamine <=> Carbamoyl phosphate. 2 ATP + L-Glutamine + HCO3- + H2O <=> 2 ADP + Orthophosphate + L-Glutamate + Carbamoyl phosphate (R00575, EC 6.3.5.5). Catalysed by carbamoyl-phosphate synthase large subunit: PVOR_11509.
(2) Carbamoyl phosphate <=> N-Carbamoyl-L-aspartate. Carbamoyl phosphate + L-Aspartate <=> Orthophosphate + N-Carbamoyl-L-aspartate (R01397, EC 2.1.3.2). Catalysed by aspartate carbamoyltransferase catalytic subunit: PVOR_11484.
(3) N-Carbamoyl-L-aspartate <=> (S)-Dihydroorotate. (S)-Dihydroorotate + H2O <=> N-Carbamoyl-L-aspartate (R01993, EC 3.5.2.3). Catalysed by dihydroorotase: PVOR_31349.
(4) (S)-Dihydroorotate <=> Orotate. (S)-Dihydroorotate + Quinone <=> Orotate + Hydroquinone (R01868, EC 1.3.5.2). Catalysed by dihydroorotate dehydrogenase: PVOR_24644. Alternatively: (S)-Dihydroorotate + NAD+ <=> Orotate + H+ + NADH (R01869, EC 1.3.1.14). Catalysed by dihydroorotate dehydrogenase electron transfer subunit: PVOR_04278; dihydroorotate dehydrogenase (NAD+) catalytic subunit: PVOR_04273.
(5) Orotate + 5-Phospho-alpha-D-ribose 1-diphosphate <=> Orotidine 5'-phosphate. Orotidine 5'-phosphate + Diphosphate <=> Orotate + 5-Phospho-alpha-D-ribose 1-diphosphate (R01870, EC 2.4.2.10). Catalysed by orotate phosphoribosyltransferase: PVOR_11519.
(6) Orotidine 5'-phosphate <=> UMP. Orotidine 5'-phosphate <=> UMP + CO2 (R00965, EC 4.1.1.23). Catalysed by orotidine-5'-phosphate decarboxylase: PVOR_11514.

Siroheme biosynthesis, glutamyl-tRNA => siroheme (module M00846, partly present)
(1) L-Glutamyl-tRNA(Glu) <=> (S)-4-Amino-5-oxopentanoate. Reaction R04109 (PVOR_09675), as in step 1 of module M00926.
(2) (S)-4-Amino-5-oxopentanoate <=> 5-Aminolevulinate. Reaction R02272 (PVOR_06730, PVOR_09705), as in step 2 of module M00926.
(3) 5-Aminolevulinate <=> Porphobilinogen. Reaction R00036 (PVOR_09700), as in step 3 of module M00926.
(4) Porphobilinogen <=> Hydroxymethylbilane. Reaction R00084 (PVOR_09690), as in step 4 of module M00926.
(5) Hydroxymethylbilane <=> Uroporphyrinogen III. Reaction R03165 (PVOR_09695), as in step 5 of module M00926.
(6) Uroporphyrinogen III <=> Precorrin 2. 2 S-Adenosyl-L-methionine + Uroporphyrinogen III <=> 2 S-Adenosyl-L-homocysteine + Precorrin 2 (R03194, EC 2.1.1.107). Catalysed by uroporphyrinogen III methyltransferase / synthase: PVOR_09695.
(7) Precorrin 2 <=> Sirohydrochlorin. Precorrin 2 + NAD+ <=> Sirohydrochlorin + NADH + H+ (R03947, EC 1.3.1.76). Catalysed by precorrin-2 dehydrogenase: PVOR_09685.
(8) Sirohydrochlorin <=> Siroheme. Reaction R02864. No gene is listed for this step.

Tryptophan biosynthesis, chorismate => tryptophan (module M00023, partly present)
(1) Chorismate <=> Anthranilate. Chorismate + Ammonia <=> Anthranilate + Pyruvate + H2O (R00985, EC 4.1.3.27). Catalysed by anthranilate synthase component I: PVOR_13569. Alternatively: Chorismate + L-Glutamine <=> Anthranilate + Pyruvate + L-Glutamate (R00986, EC 4.1.3.27). Catalysed by anthranilate synthase component I: PVOR_13569.
(2) Anthranilate <=> N-(5-Phospho-D-ribosyl)anthranilate. N-(5-Phospho-D-ribosyl)anthranilate + Diphosphate <=> Anthranilate + 5-Phospho-alpha-D-ribose 1-diphosphate (R01073, EC 2.4.2.18). Catalysed by anthranilate phosphoribosyltransferase: PVOR_13574.
(3) N-(5-Phospho-D-ribosyl)anthranilate <=> 1-(2-Carboxyphenylamino)-1-deoxy-D-ribulose 5-phosphate (R03509, EC 5.3.1.24). Catalysed by phosphoribosylanthranilate isomerase: PVOR_13584.
(4) 1-(2-Carboxyphenylamino)-1-deoxy-D-ribulose 5-phosphate <=> Indoleglycerol phosphate. 1-(2-Carboxyphenylamino)-1-deoxy-D-ribulose 5-phosphate <=> Indoleglycerol phosphate + CO2 + H2O (R03508, EC 4.1.1.48). Catalysed by indole-3-glycerol phosphate synthase: PVOR_13579.
(5) Indoleglycerol phosphate <=> L-Tryptophan. L-Serine + Indoleglycerol phosphate <=> L-Tryptophan + D-Glyceraldehyde 3-phosphate + H2O (R02722, EC 4.2.1.20). Catalysed by tryptophan synthase alpha chain: PVOR_13594; tryptophan synthase beta chain: PVOR_13589.

Pimeloyl-ACP biosynthesis, BioC-BioH pathway, malonyl-ACP => pimeloyl-ACP (module M00572, partly present)
(1) Malonyl-[acyl-carrier protein] <=> Malonyl-[acp] methyl ester. Reaction R09543. No gene is listed for this step.
(2) Malonyl-[acp] methyl ester <=> 3-Ketoglutaryl-[acp] methyl ester. Malonyl-[acp] methyl ester + Malonyl-[acyl-carrier protein] <=> 3-Ketoglutaryl-[acp] methyl ester + CO2 + Acyl-carrier protein (R10115, EC 2.3.1.179). Catalysed by 3-oxoacyl-[acyl-carrier-protein] synthase II: PVOR_22999.
(3) 3-Ketoglutaryl-[acp] methyl ester <=> 3-Hydroxyglutaryl-[acp] methyl ester. 3-Ketoglutaryl-[acp] methyl ester + NADPH + H+ <=> 3-Hydroxyglutaryl-[acp] methyl ester + NADP+ (R10116, EC 1.1.1.100). Catalysed by 3-oxoacyl-[acyl-carrier protein] reductase: PVOR_16249, PVOR_18489, PVOR_22339, PVOR_23009, PVOR_26790, PVOR_29519.
(4) 3-Hydroxyglutaryl-[acp] methyl ester <=> Enoylglutaryl-[acp] methyl ester. 3-Hydroxyglutaryl-[acp] methyl ester <=> Enoylglutaryl-[acp] methyl ester + H2O (R10117, EC 4.2.1.59). Catalysed by 3-hydroxyacyl-[acyl-carrier-protein] dehydratase: PVOR_31924.
(5) Enoylglutaryl-[acp] methyl ester <=> Glutaryl-[acp] methyl ester. Reaction R10118. No gene is listed for this step.
(6) Glutaryl-[acp] methyl ester <=> 3-Ketopimeloyl-[acp] methyl ester. Glutaryl-[acp] methyl ester + Malonyl-[acyl-carrier protein] <=> 3-Ketopimeloyl-[acp] methyl ester + CO2 + Acyl-carrier protein (R10119, EC 2.3.1.179). Catalysed by 3-oxoacyl-[acyl-carrier-protein] synthase II: PVOR_22999.
(7) 3-Ketopimeloyl-[acp] methyl ester <=> 3-Hydroxypimeloyl-[acp] methyl ester. 3-Ketopimeloyl-[acp] methyl ester + NADPH + H+ <=> 3-Hydroxypimeloyl-[acp] methyl ester + NADP+ (R10120, EC 1.1.1.100). Catalysed by 3-oxoacyl-[acyl-carrier protein] reductase: PVOR_16249, PVOR_18489, PVOR_22339, PVOR_23009, PVOR_26790, PVOR_29519.
(8) 3-Hydroxypimeloyl-[acp] methyl ester <=> Enoylpimeloyl-[acp] methyl ester. 3-Hydroxypimeloyl-[acp] methyl ester <=> Enoylpimeloyl-[acp] methyl ester + H2O (R10121, EC 4.2.1.59). Catalysed by 3-hydroxyacyl-[acyl-carrier-protein] dehydratase: PVOR_31924.
(9) Enoylpimeloyl-[acp] methyl ester <=> Pimeloyl-[acyl-carrier protein] methyl ester. Reaction R10122. No gene is listed for this step.
(10) Pimeloyl-[acyl-carrier protein] methyl ester <=> Pimeloyl-[acyl-carrier protein]. Reaction R09725. No gene is listed for this step.

Thiamine biosynthesis, prokaryotes, AIR (+ DXP/glycine) => TMP/TPP (module M00895, partly present)
(1) Sulfur-carrier protein <=> Adenylyl-[sulfur-carrier protein]. Sulfur-carrier protein + ATP <=> Adenylyl-[sulfur-carrier protein] + Diphosphate (R07459, EC 2.7.7.73). Catalysed by sulfur carrier protein ThiS adenylyltransferase: PVOR_14549.
(2) Adenylyl-[sulfur-carrier protein] <=> Thiocarboxy-[sulfur-carrier protein]. [Enzyme]-S-sulfanylcysteine + Adenylyl-[sulfur-carrier protein] + Reduced acceptor <=> AMP + Thiocarboxy-[sulfur-carrier protein] + [Enzyme]-cysteine + Acceptor (R07461, EC 2.8.1.4). Catalysed by tRNA uracil 4-sulfurtransferase: PVOR_11149.
(3) New starting compound: Glycine <=> Iminoglycine. Glycine + Oxygen <=> Iminoglycine + Hydrogen peroxide (R07463, EC 1.4.3.19). Catalysed by glycine oxidase: PVOR_08845.
(4) 1-Deoxy-D-xylulose 5-phosphate + Iminoglycine + Thiocarboxy-[sulfur-carrier protein] <=> 2-[(2R,5Z)-2-Carboxy-4-methylthiazol-5(2H)-ylidene]ethyl phosphate. 1-Deoxy-D-xylulose 5-phosphate + Iminoglycine + Thiocarboxy-[sulfur-carrier protein] <=> 2-[(2R,5Z)-2-Carboxy-4-methylthiazol-5(2H)-ylidene]ethyl phosphate + Sulfur-carrier protein + 2 H2O (R10247, EC 2.8.1.10). Catalysed by thiazole synthase: thiG (PVOR_08840).
(5) 2-[(2R,5Z)-2-Carboxy-4-methylthiazol-5(2H)-ylidene]ethyl phosphate <=> 2-(2-Carboxy-4-methylthiazol-5-yl)ethyl phosphate. Reaction R09977. No gene is listed for this step.
(6) New starting compound: Aminoimidazole ribotide <=> 4-Amino-2-methyl-5-(phosphooxymethyl)pyrimidine. Reaction R03472. No gene is listed for this step.
(7) 4-Amino-2-methyl-5-(phosphooxymethyl)pyrimidine <=> 4-Amino-5-hydroxymethyl-2-methylpyrimidine diphosphate. Reaction R04509 (PVOR_07735), as in step 3 of module M00899.
(8) 4-Amino-5-hydroxymethyl-2-methylpyrimidine diphosphate + 2-(2-Carboxy-4-methylthiazol-5-yl)ethyl phosphate <=> Thiamin monophosphate. 4-Amino-5-hydroxymethyl-2-methylpyrimidine diphosphate + 2-(2-Carboxy-4-methylthiazol-5-yl)ethyl phosphate <=> Thiamin monophosphate + Diphosphate + CO2 (R10712, EC 2.5.1.3). Catalysed by thiamine-phosphate pyrophosphorylase: thiE, PVOR_08830.
(9) Thiamin monophosphate <=> Thiamin diphosphate. Reaction R00617. No gene is listed for this step.

Methylcitrate cycle (module M00982, partly present)
(1) Oxaloacetate + Propanoyl-CoA <=> 2-Methylcitrate. 2-Methylcitrate + CoA <=> Propanoyl-CoA + Oxaloacetate + H2O (R00931, EC 2.3.3.5). Catalysed by 2-methylcitrate synthase: PVOR_26468.
(2) 2-Methylcitrate <=> 2-Methyl-trans-aconitate. Reaction R11263. No gene is listed for this step.
(3) 2-Methyl-trans-aconitate <=> (Z)-But-2-ene-1,2,3-tricarboxylate. Reaction R11264. No gene is listed for this step.
(4) (Z)-But-2-ene-1,2,3-tricarboxylate <=> (2S,3R)-3-Hydroxybutane-1,2,3-tricarboxylate. (2S,3R)-3-Hydroxybutane-1,2,3-tricarboxylate <=> (Z)-But-2-ene-1,2,3-tricarboxylate + H2O (R04425, EC 4.2.1.99). Catalysed by aconitate hydratase A / 2-methylisocitrate dehydratase: PVOR_06645.
(5) (2S,3R)-3-Hydroxybutane-1,2,3-tricarboxylate <=> Succinate. Reaction R00409. No gene is listed for this step.
(6) Succinate <=> Fumarate. Reaction R02164 (sdhA, sdhB, PVOR_29374), as in step 8 of module M00009.
(7) Fumarate <=> (S)-Malate. Reaction R01082 (fumC), as in step 9 of module M00009.
(8) (S)-Malate <=> Oxaloacetate. Reaction R00342 (PVOR_26458), as in step 10 of module M00009. Alternatively: Reaction R00361 (PVOR_01305), as in step 10 of module M00009.

Menaquinone biosynthesis, futalosine pathway (module M00930, partly present)
(1) Chorismate <=> 3-[(1-Carboxyvinyl)oxy]benzoate. Chorismate <=> 3-[(1-Carboxyvinyl)oxy]benzoate + H2O (R10666, EC 4.2.1.151). Catalysed by chorismate dehydratase: PVOR_13529.
(2) 3-[(1-Carboxyvinyl)oxy]benzoate <=> 6-Amino-6-deoxyfutalosine. S-Adenosyl-L-methionine + 3-[(1-Carboxyvinyl)oxy]benzoate + H2O <=> 6-Amino-6-deoxyfutalosine + L-Methionine + HCO3- (R10667, EC 2.5.1.120). Catalysed by aminodeoxyfutalosine synthase: PVOR_29504.
(3) 6-Amino-6-deoxyfutalosine <=> Futalosine. Reaction R10695. No gene is listed for this step.
(4) Futalosine <=> Dehypoxanthine futalosine. Futalosine + H2O <=> Dehypoxanthine futalosine + Hypoxanthine (R08587, EC 3.2.2.26). Catalysed by futalosine hydrolase: PVOR_08980.
(5) Dehypoxanthine futalosine <=> Cyclic dehypoxanthine futalosine. Dehypoxanthine futalosine + S-Adenosyl-L-methionine <=> Cyclic dehypoxanthine futalosine + 5'-Deoxyadenosine + L-Methionine (R08588, EC 1.21.98.1). Catalysed by cyclic dehypoxanthinyl futalosine synthase: PVOR_27370.
(6) Cyclic dehypoxanthine futalosine <=> 1,4-Dihydroxy-6-naphthoate. Cyclic dehypoxanthine futalosine <=> 1,4-Dihydroxy-6-naphthoate + Glycerone (R08589, EC 4.1.99.29). Catalysed by 5,8-dihydroxy-2-naphthoate synthase: PVOR_08975.

Glucuronate degradation, glucuronate => pyruvate + glyceraldehyde-3P (module M00061, partly present)
(1) D-Glucuronate <=> D-Fructuronate (R01482, EC 5.3.1.12). Catalysed by glucuronate isomerase: PVOR_00735.
(2) D-Fructuronate <=> D-Mannonate. Reaction R02454. No gene is listed for this step.
(3) D-Mannonate <=> 2-Dehydro-3-deoxy-D-gluconate. D-Mannonate <=> 2-Dehydro-3-deoxy-D-gluconate + H2O (R05606, EC 4.2.1.8). Catalysed by mannonate dehydratase: PVOR_00745.
(4) 2-Dehydro-3-deoxy-D-gluconate <=> 2-Dehydro-3-deoxy-6-phospho-D-gluconate. Reaction R01541 (PVOR_27065, PVOR_31334), as in step 4 of module M00631.
(5) 2-Dehydro-3-deoxy-6-phospho-D-gluconate <=> Pyruvate + D-Glyceraldehyde 3-phosphate. Reaction R05605 (PVOR_17694, PVOR_23729, PVOR_27070, PVOR_30128), as in step 5 of module M00631.

Glycine cleavage system (module M00621, partly present)
(1) Glycine + Lipoylprotein <=> [Protein]-S8-aminomethyldihydrolipoyllysine + CO2 (R03425, EC 1.4.4.2). Catalysed by glycine cleavage system P protein (glycine dehydrogenase) subunit 1: PVOR_19829.
(2) [Protein]-S8-aminomethyldihydrolipoyllysine + Tetrahydrofolate <=> Dihydrolipoylprotein + 5,10-Methylenetetrahydrofolate + Ammonia (R04125, EC 2.1.2.10). Catalysed by glycine cleavage system T protein (aminomethyltransferase): PVOR_19814.
(3) Dihydrolipoylprotein <=> Lipoylprotein. Dihydrolipoylprotein + NAD+ <=> Lipoylprotein + NADH + H+ (R03815, EC 1.8.1.4). Catalysed by dihydrolipoyl dehydrogenase: PVOR_13139, PVOR_14609.
(4) From the substrate of step 2: Glycine + Tetrahydrofolate <=> Ammonia + 5,10-Methylenetetrahydrofolate. Glycine + Tetrahydrofolate + NAD+ <=> 5,10-Methylenetetrahydrofolate + Ammonia + CO2 + NADH + H+ (R01221, EC 1.4.1.27). Catalysed by glycine cleavage system P protein (glycine dehydrogenase) subunit 1: PVOR_19829; dihydrolipoyl dehydrogenase: PVOR_13139, PVOR_14609; glycine cleavage system T protein (aminomethyltransferase): PVOR_19814; glycine cleavage system H protein: PVOR_19809.

Fatty acid biosynthesis, initiation (module M00082, partly present)
(1) Acetyl-CoA <=> Malonyl-CoA. ATP + Acetyl-CoA + HCO3- <=> ADP + Orthophosphate + Malonyl-CoA (R00742, EC 6.4.1.2). Catalysed by acetyl-CoA carboxylase carboxyl transferase subunit alpha: PVOR_26498; acetyl-CoA carboxylase carboxyl transferase subunit beta: PVOR_26503; acetyl-CoA carboxylase biotin carboxyl carrier protein: PVOR_12990.
(2) Malonyl-CoA <=> Malonyl-[acyl-carrier protein]. Malonyl-CoA + Acyl-carrier protein <=> CoA + Malonyl-[acyl-carrier protein] (R01626, EC 2.3.1.39). Catalysed by [acyl-carrier-protein] S-malonyltransferase: PVOR_17149, PVOR_23014.
(3) From the substrate of step 1: Acetyl-CoA <=> Acetyl-[acyl-carrier protein]. Reaction R01624. No gene is listed for this step.
(4) Acetyl-[acyl-carrier protein] + Malonyl-[acyl-carrier protein] <=> Acetoacetyl-[acp]. Reaction R04355 (PVOR_22999), as in step 1 of module M00083.
